Citrate cycle (TCA cycle) in Actinobacillus pleuropneumoniae serotype 7 (strain AP76)
Subsystem of Path2Models BMID000000140606, a genome-scale metabolic model of Actinobacillus pleuropneumoniae serotype 7 (strain AP76). It holds 22 reactions and 28 genes.
The model assigns no subsystems; reactions are grouped by the KEGG pathway of their KEGG reaction, so a group may be only a fragment of its pathway. Arrows are two-way because the pipeline did not curate directions.

reaction | equation | compartment | EC | gene rule | PMID
MNXR443_i: citrate hydro-lyase (cis-aconitate-forming) | H2O + cis-aconitate(3-) <-> citrate | intracellular | 4.2.1.3, 4.2.1.4 | - | -
MNXR1298_i: acetyl-CoA:oxaloacetate C-acetyltransferase (thioester-hydrolysing) | H2O + acetyl-CoA(4-) + oxaloacetate <-> H(+) + CoA + citrate | intracellular | 2.3.3.1, 2.3.3.3, 4.1.3.7 | - | -
MNXR5404_i: oxalosuccinate carboxy-lyase (2-oxoglutarate-forming) | H(+) + oxalatosuccinate(3-) <-> CO(2) + 2-oxoglutarate | intracellular | 1.1.1.41, 1.1.1.42, 4.1.1.- | - | -
MNXR59171_i: R00621 | 2 H(+) + 2-oxoglutarate + Thiamine diphosphate <-> CO(2) + 3-Carboxy-1-hydroxypropyl-ThPP | intracellular | 1.2.4.2 | APP7_0532 or APP7_0531 or APP7_0832 | -
MNXR59473_i: R03316 | [Dihydrolipoyllysine-residue succinyltransferase] S-succinyldihydrolipoyllysine + Thiamine diphosphate <-> 3-Carboxy-1-hydroxypropyl-ThPP + Enzyme N6-(lipoyl)lysine | intracellular | 1.2.4.2 | APP7_0532 or APP7_0531 or APP7_0832 | -
MNXR59470_i: R03270 | H(+) + [Dihydrolipoyllysine-residue acetyltransferase] S-acetyldihydrolipoyllysine + Thiamine diphosphate <-> 2-Hydroxyethyl-ThPP + Enzyme N6-(lipoyl)lysine | intracellular | 1.2.4.1 | APP7_0834 or APP7_0832 or APP7_0833 | -
MNXR59103_i: pyruvate:thiamin diphosphate acetaldehydetransferase (decarboxylating) | H(+) + H(+) + pyruvate + Thiamine diphosphate <-> CO(2) + 2-Hydroxyethyl-ThPP | intracellular | 1.2.4.1, 2.2.1.6, 4.1.1.1 | APP7_0834 or APP7_0097 or APP7_0098 or APP7_0770 or APP7_0771 or APP7_0832 or APP7_0833 or MetaCyc_GJI0_852_MONOMER | -
MNXR4383_i: ATP:oxaloacetate carboxy-lyase (transphosphorylating;phosphoenolpyruvate-forming) | CO(2) + ADP + phosphoenolpyruvate <-> ATP + oxaloacetate | intracellular | 4.1.1.49 | APP7_0859 or APP7_0344 or MetaCyc_GJI0_877_MONOMER | -
MNXR3464_i: (S)-malate:NAD+ oxidoreductase | H(+) + NADH(2-) + oxaloacetate <-> NAD(+) + (S)-malate | intracellular | 1.1.1.299, 1.1.1.37, 1.1.1.38 | APP7_1347 or MetaCyc_GJI0_1380_MONOMER | -
MNXR2338_i: (S)-malate hydro-lyase (fumarate-forming) | H2O + fumarate(2-) <-> (S)-malate | intracellular | 4.2.1.2 | APP7_1842 or MetaCyc_GJI0_1911_MONOMER | -
MNXR60456_i: enzyme N6-(dihydrolipoyl)lysine:NAD+ oxidoreductase | H(+) + NADH(2-) + Enzyme N6-(lipoyl)lysine <-> dihydrolipoylprotein + NAD(+) | intracellular | 1.8.1.4 | APP7_0832 or APP7_0531 or APP7_0532 or APP7_0833 or APP7_0834 | -
MNXR15075_i: acetyl-CoA:enzyme N6-(dihydrolipoyl)lysine S-acetyltransferase | dihydrolipoylprotein + acetyl-CoA(4-) <-> CoA + [Dihydrolipoyllysine-residue acetyltransferase] S-acetyldihydrolipoyllysine | intracellular | 2.3.1.12 | APP7_0833 or APP7_0832 or APP7_0834 | -
MNXR15076_i: succinyl-CoA:enzyme N6-(dihydrolipoyl)lysine S-succinyltransferase | dihydrolipoylprotein + succinyl-CoA(5-) <-> CoA + [Dihydrolipoyllysine-residue succinyltransferase] S-succinyldihydrolipoyllysine | intracellular | 2.3.1.61 | APP7_0531 or APP7_0532 or APP7_0832 | -
MNXR55831_i: GTP:oxaloacetate carboxy-lyase (adding GTP;phosphoenolpyruvate-forming) | H(+) + oxaloacetate + GTP <-> CO(2) + GDP(2-) + phosphoenolpyruvate | intracellular | 4.1.1.32 | APP7_0344 or APP7_0859 | -
MNXR56605_i: pyruvate:ferredoxin 2-oxidoreductase (CoA-acetylating) | H(+) + CO(2) + reduced ferredoxin + acetyl-CoA(4-) <-> CoA + oxidized ferredoxin + pyruvate | intracellular | 1.2.7.-, 1.2.7.1 | APP7_0832 or APP7_0833 or APP7_0834 or APP7_1092 | -
MNXR3972_i: 2-oxoglutarate:ferredoxin oxidoreductase (decarboxylating) | 2 H(+) + CO(2) + 2 reduced ferredoxin + succinyl-CoA(5-) <-> CoA + 2 oxidized ferredoxin + 2-oxoglutarate | intracellular | 1.2.7.3 | APP7_0531 or APP7_0532 or APP7_0832 | -
MNXR4112_i: Pyruvate:carbon-dioxide ligase (ADP-forming) | pyruvate + ATP + bicarbonate <-> H(+) + oxaloacetate + ADP + phosphate | intracellular | 6.4.1.1 | APP7_1426 or APP7_1427 or APP7_1428 or MetaCyc_GJI0_2031_MONOMER | -
MNXR57656_i: ITP:oxaloacetate carboxy-lyase (adding ITP; phosphoenolpyruvate-forming) | H(+) + CO(2) + phosphoenolpyruvate + IDP <-> ITP(3-) + oxaloacetate | intracellular | 4.1.1.32, 4.1.1.49 | APP7_0344 or APP7_0859 | -
MNXR59181_i: Succinate:CoA ligase (IDP-forming) | H(+) + phosphate + IDP + succinyl-CoA(5-) <-> CoA + succinate(2-) + ITP(3-) | intracellular | 6.2.1.4 | APP7_0528 or APP7_0529 | -
MNXR4958_i: Succinate:CoA ligase (ADP-forming) | ADP + phosphate + succinyl-CoA(5-) <-> CoA + succinate(2-) + ATP | intracellular | 6.2.1.4, 6.2.1.5 | APP7_0528 or APP7_0529 | -
MNXR55927_i: Succinate:CoA ligase (GDP-forming) | H(+) + CoA + succinate(2-) + GTP <-> GDP(2-) + phosphate + succinyl-CoA(5-) | intracellular | 6.2.1.4 | APP7_0528 or APP7_0529 | -
MNXR35686_i: Succinate:ubiquinone oxidoreductase | succinate(2-) + Ubiquinone <-> Ubiquinol + fumarate(2-) | intracellular | 1.3.5.1 | APP7_1587 or APP7_1588 or APP7_1589 or APP7_1590 | -

Genes: APP7_0834, APP7_0097, APP7_0098, APP7_0770, APP7_0771, APP7_0832, APP7_0833, MetaCyc_GJI0_852_MONOMER, APP7_0531, APP7_0532, APP7_0859, APP7_0344, MetaCyc_GJI0_877_MONOMER, APP7_0528, APP7_0529, APP7_1842, MetaCyc_GJI0_1911_MONOMER, APP7_1347, MetaCyc_GJI0_1380_MONOMER, APP7_1092, APP7_1426, APP7_1427, APP7_1428, MetaCyc_GJI0_2031_MONOMER, APP7_1587, APP7_1588, APP7_1589, APP7_1590